Transport reactions in Homo sapiens (part 5 of 15)
Subsystem of ecModel_batch (SysBioChalmers/EnzymeConstrained_humanModels), a genome-scale metabolic model of Homo sapiens. It holds 3231 reactions and 354 genes.

reaction | equation | compartment | EC | gene rule | PMID
HMR_5549 | isoleucine [cytosol] + tyrosine [extracellular] => isoleucine [extracellular] + tyrosine [cytosol] | several | - | SLC7A5 | -
HMR_5821 | isoleucine [extracellular] + leucine [cytosol] + Na+ [extracellular] => isoleucine [cytosol] + leucine [extracellular] + Na+ [cytosol] | several | - | SLC7A6 | -
HMR_5562 | isoleucine [cytosol] + leucine [extracellular] => isoleucine [extracellular] + leucine [cytosol] | several | - | SLC7A5 | -
HMR_5822 | isoleucine [extracellular] + Na+ [extracellular] + proline [cytosol] => isoleucine [cytosol] + Na+ [cytosol] + proline [extracellular] | several | - | SLC7A6 | -
HMR_5567 | isoleucine [cytosol] + proline [extracellular] => isoleucine [extracellular] + proline [cytosol] | several | - | SLC7A5 | -
HMR_5824 | isoleucine [extracellular] + Na+ [extracellular] + valine [cytosol] => isoleucine [cytosol] + Na+ [cytosol] + valine [extracellular] | several | - | SLC7A6 | -
HMR_5574 | isoleucine [cytosol] + valine [extracellular] => isoleucine [extracellular] + valine [cytosol] | several | - | SLC7A5 | -
HMR_5825 | isoleucine [extracellular] + Na+ [extracellular] + threonine [cytosol] => isoleucine [cytosol] + Na+ [cytosol] + threonine [extracellular] | several | - | SLC7A6 | -
HMR_5576 | isoleucine [cytosol] + threonine [extracellular] => isoleucine [extracellular] + threonine [cytosol] | several | - | SLC7A5 | -
HMR_5826 | homoserine [cytosol] + isoleucine [extracellular] + Na+ [extracellular] => homoserine [extracellular] + isoleucine [cytosol] + Na+ [cytosol] | several | - | SLC7A6 | -
HMR_5901 | citrulline [cytosol] + homoserine [extracellular] + Na+ [extracellular] => citrulline [extracellular] + homoserine [cytosol] + Na+ [cytosol] | several | - | SLC7A6 | -
HMR_5705 | homoserine [cytosol] + Na+ [extracellular] + tyrosine [extracellular] => homoserine [extracellular] + Na+ [cytosol] + tyrosine [cytosol] | several | - | SLC7A6 | -
HMR_6379 | homoserine [extracellular] + Na+ [extracellular] => homoserine [cytosol] + Na+ [cytosol] | several | - | SLC7A2 or SLC7A1 | -
HMR_5735 | homoserine [cytosol] + leucine [extracellular] + Na+ [extracellular] => homoserine [extracellular] + leucine [cytosol] + Na+ [cytosol] | several | - | SLC7A6 | -
HMR_6383 | H+ [cytosol] + homoserine [extracellular] + Na+ [extracellular] => H+ [extracellular] + homoserine [cytosol] + Na+ [cytosol] | several | - | SLC7A2 or SLC7A1 | -
HMR_5750 | homoserine [cytosol] + Na+ [extracellular] + proline [extracellular] => homoserine [extracellular] + Na+ [cytosol] + proline [cytosol] | several | - | SLC7A6 | -
HMR_5441_REV: (reversible) | homoserine [extracellular] => homoserine [cytosol] | several | - | SLC43A1 | -
HMR_5780 | homoserine [cytosol] + Na+ [extracellular] + valine [extracellular] => homoserine [extracellular] + Na+ [cytosol] + valine [cytosol] | several | - | SLC7A6 | -
HMR_5510_REV: (reversible) | homoserine [extracellular] + serine [cytosol] => homoserine [cytosol] + serine [extracellular] | several | - | SLC7A5 | -
HMR_5795 | homoserine [cytosol] + Na+ [extracellular] + threonine [extracellular] => homoserine [extracellular] + Na+ [cytosol] + threonine [cytosol] | several | - | SLC7A6 | -
HMR_5521_REV: (reversible) | homoserine [extracellular] + methionine [cytosol] => homoserine [cytosol] + methionine [extracellular] | several | - | SLC7A5 | -
HMR_5471_REV: (reversible) | glycine [extracellular] + homoserine [cytosol] => glycine [cytosol] + homoserine [extracellular] | several | - | SLC7A5 | -
GLYt2rL_REV: Transport of Glycine   via Proton Symport, Reversible, Lysosomal (reversible) | glycine [cytosol] + H+ [cytosol] => glycine [lysosome] + H+ [lysosome] | several | 2.7.1.31 | SLC36A1 | -
HMR_5053 | glycine [lysosome] => glycine [cytosol] | several | - | SLC36A1 | -
GLYGLYCNc_REVNo1: Hydrolysis of Glycylycine for Uptake (reversible) (No1) | 2 glycine [cytosol] + 4.4803e-06 prot_Q96KP4 [extracellular] => H2O [cytosol] + Glycyl-Glycine [cytosol] | several | - | CNDP2 | -
GLYGLYCNcNo1: Hydrolysis of Glycylycine for Uptake (No1) | H2O [cytosol] + Glycyl-Glycine [cytosol] + 4.4803e-06 prot_Q96KP4 [extracellular] => 2 glycine [cytosol] | several | - | CNDP2 | -
GLYSARCNc_REVNo1: Hydrolysis of Glycylsarcosine for Uptake (reversible) (No1) | glycine [cytosol] + sarcosine [cytosol] + 6.6677e-06 prot_O14773 [extracellular] => H2O [cytosol] + Glycylsarcosine [cytosol] | several | - | TPP1 | -
GLYSARCNcNo1: Hydrolysis of Glycylsarcosine for Uptake (No1) | H2O [cytosol] + Glycylsarcosine [cytosol] + 6.6677e-06 prot_O14773 [extracellular] => glycine [cytosol] + sarcosine [cytosol] | several | - | TPP1 | -
PROGLYPRO1c_REVNo1: Hydrolysis of Glycylproline (reversible) (No1) | glycine [cytosol] + proline [cytosol] + 4.067e-07 prot_P12955 [extracellular] => H2O [cytosol] + L-Prolinylglycine [cytosol] | several | - | PEPD | -
PROGLYPRO1cNo1: Hydrolysis of Glycylproline (No1) | H2O [cytosol] + L-Prolinylglycine [cytosol] + 4.067e-07 prot_P12955 [extracellular] => glycine [cytosol] + proline [cytosol] | several | - | PEPD | -
GLYLEUHYDROc_REVNo1: Hydrolysis of Glycylleucine (reversible) (No1) | glycine [cytosol] + leucine [cytosol] + 4.4803e-06 prot_Q96KP4 [extracellular] => H2O [cytosol] + Glycylleucine [cytosol] | several | - | CNDP2 | -
GLYLEUHYDROcNo1: Hydrolysis of Glycylleucine (No1) | H2O [cytosol] + Glycylleucine [cytosol] + 4.4803e-06 prot_Q96KP4 [extracellular] => glycine [cytosol] + leucine [cytosol] | several | - | CNDP2 | -
GLYPROPRO1c_REVNo1: Hydrolysis of Prolylglycine (reversible) (No1) | glycine [cytosol] + proline [cytosol] + 4.067e-07 prot_P12955 [extracellular] => H2O [cytosol] + Glycylproline [cytosol] | several | - | PEPD | -
GLYPROPRO1cNo1: Hydrolysis of Prolylglycine (No1) | H2O [cytosol] + Glycylproline [cytosol] + 4.067e-07 prot_P12955 [extracellular] => glycine [cytosol] + proline [cytosol] | several | - | PEPD | -
HMR_5087 | proline [cytosol] => proline [extracellular] | several | - | SLC7A2 or SLC7A5 or SLC36A1 or SLC7A1 or SLC43A1 or SLC7A7 or SLC43A2 | -
HMR_5322 | Na+ [extracellular] + proline [extracellular] => Na+ [cytosol] + proline [cytosol] | several | - | SLC38A1 or SLC38A2 or SLC38A4 | -
HMR_5506 | proline [cytosol] + serine [extracellular] => proline [extracellular] + serine [cytosol] | several | - | SLC7A5 | -
HMR_5517 | methionine [cytosol] + proline [extracellular] => methionine [extracellular] + proline [cytosol] | several | - | SLC7A5 | -
HMR_5650 | methionine [extracellular] + Na+ [extracellular] + serine [cytosol] => methionine [cytosol] + Na+ [cytosol] + serine [extracellular] | several | - | SLC7A6 or SLC7A5 | -
HMR_5512 | methionine [cytosol] + tryptophan [extracellular] => methionine [extracellular] + tryptophan [cytosol] | several | - | SLC7A5 | -
HMR_5651 | methionine [extracellular] + Na+ [extracellular] + tryptophan [cytosol] => methionine [cytosol] + Na+ [cytosol] + tryptophan [extracellular] | several | - | SLC7A6 or SLC7A5 | -
HMR_5519 | methionine [cytosol] + valine [extracellular] => methionine [extracellular] + valine [cytosol] | several | - | SLC7A5 | -
HMR_5652 | methionine [extracellular] + Na+ [extracellular] + phenylalanine [cytosol] => methionine [cytosol] + Na+ [cytosol] + phenylalanine [extracellular] | several | - | SLC7A6 or SLC7A5 | -
HMR_5520 | methionine [cytosol] + threonine [extracellular] => methionine [extracellular] + threonine [cytosol] | several | - | SLC7A5 | -
HMR_5653 | methionine [extracellular] + Na+ [extracellular] + tyrosine [cytosol] => methionine [cytosol] + Na+ [cytosol] + tyrosine [extracellular] | several | - | SLC7A6 or SLC7A5 | -
HMR_5635 | methionine [cytosol] + Na+ [extracellular] + serine [extracellular] => methionine [extracellular] + Na+ [cytosol] + serine [cytosol] | several | - | SLC7A6 or SLC7A5 | -
HMR_5655 | leucine [cytosol] + methionine [extracellular] + Na+ [extracellular] => leucine [extracellular] + methionine [cytosol] + Na+ [cytosol] | several | - | SLC7A6 or SLC7A5 | -
HMR_5725 | leucine [extracellular] + Na+ [extracellular] + serine [cytosol] => leucine [cytosol] + Na+ [cytosol] + serine [extracellular] | several | - | SLC7A6 | -
HMR_5505 | leucine [cytosol] + serine [extracellular] => leucine [extracellular] + serine [cytosol] | several | - | SLC7A5 | -
HMR_5726 | leucine [extracellular] + methionine [cytosol] + Na+ [extracellular] => leucine [cytosol] + methionine [extracellular] + Na+ [cytosol] | several | - | SLC7A6 | -
HMR_5526 | leucine [cytosol] + tryptophan [extracellular] => leucine [extracellular] + tryptophan [cytosol] | several | - | SLC7A5 | -
HMR_5727 | leucine [extracellular] + Na+ [extracellular] + tryptophan [cytosol] => leucine [cytosol] + Na+ [cytosol] + tryptophan [extracellular] | several | - | SLC7A6 | -
HMR_5535 | leucine [cytosol] + phenylalanine [extracellular] => leucine [extracellular] + phenylalanine [cytosol] | several | - | SLC7A5 or ABCA1 | -
HMR_5728 | leucine [extracellular] + Na+ [extracellular] + phenylalanine [cytosol] => leucine [cytosol] + Na+ [cytosol] + phenylalanine [extracellular] | several | - | SLC7A6 | -
HMR_5543 | leucine [cytosol] + tyrosine [extracellular] => leucine [extracellular] + tyrosine [cytosol] | several | - | SLC7A5 | -
HMR_5729 | leucine [extracellular] + Na+ [extracellular] + tyrosine [cytosol] => leucine [cytosol] + Na+ [cytosol] + tyrosine [extracellular] | several | - | SLC7A6 | -
HMR_5557 | leucine [cytosol] + proline [extracellular] => leucine [extracellular] + proline [cytosol] | several | - | SLC7A5 | -
HMR_5731 | leucine [extracellular] + Na+ [extracellular] + proline [cytosol] => leucine [cytosol] + Na+ [cytosol] + proline [extracellular] | several | - | SLC7A6 | -
HMR_5559 | leucine [cytosol] + valine [extracellular] => leucine [extracellular] + valine [cytosol] | several | - | SLC7A5 | -
HMR_5733 | leucine [extracellular] + Na+ [extracellular] + valine [cytosol] => leucine [cytosol] + Na+ [cytosol] + valine [extracellular] | several | - | SLC7A6 | -
HMR_5560 | leucine [cytosol] + threonine [extracellular] => leucine [extracellular] + threonine [cytosol] | several | - | SLC7A5 | -
HMR_5734 | leucine [extracellular] + Na+ [extracellular] + threonine [cytosol] => leucine [cytosol] + Na+ [cytosol] + threonine [extracellular] | several | - | SLC7A6 | -
HMR_5640 | leucine [cytosol] + Na+ [extracellular] + serine [extracellular] => leucine [extracellular] + Na+ [cytosol] + serine [cytosol] | several | - | SLC7A6 or SLC7A5 | -
HMR_5736 | isoleucine [cytosol] + leucine [extracellular] + Na+ [extracellular] => isoleucine [extracellular] + leucine [cytosol] + Na+ [cytosol] | several | - | SLC7A6 | -
HMR_5902 | isoleucine [extracellular] + lysine [cytosol] + Na+ [extracellular] => isoleucine [cytosol] + lysine [extracellular] + Na+ [cytosol] | several | - | SLC7A6 | -
HMR_5646 | isoleucine [cytosol] + Na+ [extracellular] + serine [extracellular] => isoleucine [extracellular] + Na+ [cytosol] + serine [cytosol] | several | - | SLC7A6 or SLC7A5 | -
HMR_5903 | arginine [cytosol] + isoleucine [extracellular] + Na+ [extracellular] => arginine [extracellular] + isoleucine [cytosol] + Na+ [cytosol] | several | - | SLC7A6 | -
HMR_5661 | isoleucine [cytosol] + methionine [extracellular] + Na+ [extracellular] => isoleucine [extracellular] + methionine [cytosol] + Na+ [cytosol] | several | - | SLC7A6 or SLC7A5 | -
HMR_5904 | isoleucine [extracellular] + Na+ [extracellular] + ornithine [cytosol] => isoleucine [cytosol] + Na+ [cytosol] + ornithine [extracellular] | several | - | SLC7A6 | -
HMR_5676 | isoleucine [cytosol] + Na+ [extracellular] + tryptophan [extracellular] => isoleucine [extracellular] + Na+ [cytosol] + tryptophan [cytosol] | several | - | SLC7A6 or SLC7A5 | -
HMR_5905 | histidine [cytosol] + isoleucine [extracellular] + Na+ [extracellular] => histidine [extracellular] + isoleucine [cytosol] + Na+ [cytosol] | several | - | SLC7A6 | -
HMR_5691 | isoleucine [cytosol] + Na+ [extracellular] + phenylalanine [extracellular] => isoleucine [extracellular] + Na+ [cytosol] + phenylalanine [cytosol] | several | - | SLC7A6 | -
HMR_5906 | citrulline [cytosol] + isoleucine [extracellular] + Na+ [extracellular] => citrulline [extracellular] + isoleucine [cytosol] + Na+ [cytosol] | several | - | SLC7A6 | -
HMR_5706 | isoleucine [cytosol] + Na+ [extracellular] + tyrosine [extracellular] => isoleucine [extracellular] + Na+ [cytosol] + tyrosine [cytosol] | several | - | SLC7A6 | -
HMR_9594 | chloride [extracellular] + isoleucine [extracellular] + 2 Na+ [extracellular] => chloride [cytosol] + isoleucine [cytosol] + 2 Na+ [cytosol] | several | - | SLC6A9 | -
HMR_5751 | isoleucine [cytosol] + Na+ [extracellular] + proline [extracellular] => isoleucine [extracellular] + Na+ [cytosol] + proline [cytosol] | several | - | SLC7A6 | -
HMR_5092_REV: (reversible) | isoleucine [extracellular] => isoleucine [cytosol] | several | - | SLC7A2 or SLC7A5 or SLC36A1 or SLC7A1 or SLC43A1 or SLC7A7 or SLC43A2 | -
HMR_5781 | isoleucine [cytosol] + Na+ [extracellular] + valine [extracellular] => isoleucine [extracellular] + Na+ [cytosol] + valine [cytosol] | several | - | SLC7A6 | -
HMR_5511_REV: (reversible) | isoleucine [extracellular] + serine [cytosol] => isoleucine [cytosol] + serine [extracellular] | several | - | SLC7A5 | -
HMR_5796 | isoleucine [cytosol] + Na+ [extracellular] + threonine [extracellular] => isoleucine [extracellular] + Na+ [cytosol] + threonine [cytosol] | several | - | SLC7A6 | -
HMR_5522_REV: (reversible) | isoleucine [extracellular] + methionine [cytosol] => isoleucine [cytosol] + methionine [extracellular] | several | - | SLC7A5 | -
HMR_5472_REV: (reversible) | glycine [extracellular] + isoleucine [cytosol] => glycine [cytosol] + isoleucine [extracellular] | several | - | SLC7A5 | -
HMR_5532_REV: (reversible) | isoleucine [extracellular] + tryptophan [cytosol] => isoleucine [cytosol] + tryptophan [extracellular] | several | - | SLC7A5 or ABCA1 | -
HMR_5486_REV: (reversible) | alanine [extracellular] + isoleucine [cytosol] => alanine [cytosol] + isoleucine [extracellular] | several | - | SLC7A5 | -
HMR_5541_REV: (reversible) | isoleucine [extracellular] + phenylalanine [cytosol] => isoleucine [cytosol] + phenylalanine [extracellular] | several | - | SLC7A5 or ABCA1 | -
HMR_5499_REV: (reversible) | glutamine [extracellular] + isoleucine [cytosol] => glutamine [cytosol] + isoleucine [extracellular] | several | - | SLC7A5 | -
HMR_5549_REV: (reversible) | isoleucine [extracellular] + tyrosine [cytosol] => isoleucine [cytosol] + tyrosine [extracellular] | several | - | SLC7A5 | -
HMR_5556_REV: (reversible) | cysteine [extracellular] + isoleucine [cytosol] => cysteine [cytosol] + isoleucine [extracellular] | several | - | SLC7A5 | -
HMR_5562_REV: (reversible) | isoleucine [extracellular] + leucine [cytosol] => isoleucine [cytosol] + leucine [extracellular] | several | - | SLC7A5 | -
HMR_5571_REV: (reversible) | asparagine [extracellular] + isoleucine [cytosol] => asparagine [cytosol] + isoleucine [extracellular] | several | - | SLC7A5 | -
HMR_5567_REV: (reversible) | isoleucine [extracellular] + proline [cytosol] => isoleucine [cytosol] + proline [extracellular] | several | - | SLC7A5 | -
HMR_5577_REV: (reversible) | homoserine [extracellular] + isoleucine [cytosol] => homoserine [cytosol] + isoleucine [extracellular] | several | - | SLC7A5 | -
HMR_5485_REV: (reversible) | alanine [extracellular] + homoserine [cytosol] => alanine [cytosol] + homoserine [extracellular] | several | - | SLC7A5 | -
HMR_5531_REV: (reversible) | homoserine [extracellular] + tryptophan [cytosol] => homoserine [cytosol] + tryptophan [extracellular] | several | - | SLC7A5 or ABCA1 | -
HMR_5498_REV: (reversible) | glutamine [extracellular] + homoserine [cytosol] => glutamine [cytosol] + homoserine [extracellular] | several | - | SLC7A5 | -
HMR_5540_REV: (reversible) | homoserine [extracellular] + phenylalanine [cytosol] => homoserine [cytosol] + phenylalanine [extracellular] | several | - | SLC7A5 or ABCA1 | -
HMR_5555_REV: (reversible) | cysteine [extracellular] + homoserine [cytosol] => cysteine [cytosol] + homoserine [extracellular] | several | - | SLC7A5 | -
HMR_5548_REV: (reversible) | homoserine [extracellular] + tyrosine [cytosol] => homoserine [cytosol] + tyrosine [extracellular] | several | - | SLC7A5 | -
HMR_5570_REV: (reversible) | asparagine [extracellular] + homoserine [cytosol] => asparagine [cytosol] + homoserine [extracellular] | several | - | SLC7A5 | -
HMR_5561_REV: (reversible) | homoserine [extracellular] + leucine [cytosol] => homoserine [cytosol] + leucine [extracellular] | several | - | SLC7A5 | -
HMR_5872 | leucine [extracellular] + lysine [cytosol] + Na+ [extracellular] => leucine [cytosol] + lysine [extracellular] + Na+ [cytosol] | several | - | SLC7A6 | -
HMR_5670 | leucine [cytosol] + Na+ [extracellular] + tryptophan [extracellular] => leucine [extracellular] + Na+ [cytosol] + tryptophan [cytosol] | several | - | SLC7A6 or SLC7A5 | -
HMR_5873 | arginine [cytosol] + leucine [extracellular] + Na+ [extracellular] => arginine [extracellular] + leucine [cytosol] + Na+ [cytosol] | several | - | SLC7A6 or SLC7A7 or SLC3A2 | -
HMR_5685 | leucine [cytosol] + Na+ [extracellular] + phenylalanine [extracellular] => leucine [extracellular] + Na+ [cytosol] + phenylalanine [cytosol] | several | - | SLC7A6 | -
HMR_5874 | leucine [extracellular] + Na+ [extracellular] + ornithine [cytosol] => leucine [cytosol] + Na+ [cytosol] + ornithine [extracellular] | several | - | SLC7A6 | -
HMR_5700 | leucine [cytosol] + Na+ [extracellular] + tyrosine [extracellular] => leucine [extracellular] + Na+ [cytosol] + tyrosine [cytosol] | several | - | SLC7A6 | -
HMR_5875 | histidine [cytosol] + leucine [extracellular] + Na+ [extracellular] => histidine [extracellular] + leucine [cytosol] + Na+ [cytosol] | several | - | SLC7A6 | -
HMR_5746 | leucine [cytosol] + Na+ [extracellular] + proline [extracellular] => leucine [extracellular] + Na+ [cytosol] + proline [cytosol] | several | - | SLC7A6 | -
HMR_5876 | citrulline [cytosol] + leucine [extracellular] + Na+ [extracellular] => citrulline [extracellular] + leucine [cytosol] + Na+ [cytosol] | several | - | SLC7A6 | -
HMR_5776 | leucine [cytosol] + Na+ [extracellular] + valine [extracellular] => leucine [extracellular] + Na+ [cytosol] + valine [cytosol] | several | - | SLC7A6 | -
HMR_9595 | chloride [extracellular] + leucine [extracellular] + 2 Na+ [extracellular] => chloride [cytosol] + leucine [cytosol] + 2 Na+ [cytosol] | several | - | SLC6A9 | -
HMR_5791 | leucine [cytosol] + Na+ [extracellular] + threonine [extracellular] => leucine [extracellular] + Na+ [cytosol] + threonine [cytosol] | several | - | SLC7A6 | -
LEUyLAThtc: Transport of Leucine by Y+Lat1 Or Y+Lat2 with Symporter of H | arginine [cytosol] + H+ [extracellular] + leucine [extracellular] => arginine [extracellular] + H+ [cytosol] + leucine [cytosol] | several | - | (SLC7A6 and SLC3A2) or (SLC7A7 and SLC3A2) | -
34DHPHELAT1tc: Transport of 3, 4-Dihydroxy-L-Phenylalanine by Lat1 in Association with 4F2Hc, Across the Apical Surface of the Membranes | L-dopa [extracellular] + leucine [cytosol] => L-dopa [cytosol] + leucine [extracellular] | several | - | SLC7A5 and SLC3A2 | -
HMR_5085_REV: (reversible) | leucine [extracellular] => leucine [cytosol] | several | - | SLC7A2 or SLC7A5 or SLC36A1 or SLC7A1 or SLC43A1 or SLC7A7 or SLC43A2 | -
LKYNRtr3: Transport of L-Kynurenine | leucine [cytosol] + kynurenine [extracellular] => kynurenine [cytosol] + leucine [extracellular] | several | 5.1.3.1 | SLC43A1 | -
LKYNRtr_REV: Transport of L-Kynurenine (reversible) | kynurenine [cytosol] => kynurenine [extracellular] | several | - | SLC43A1 or SLC43A2 | -
LKYNRtr: Transport of L-Kynurenine | kynurenine [extracellular] => kynurenine [cytosol] | several | - | SLC43A1 or SLC43A2 | -
LKYNRtr3_REV: Transport of L-Kynurenine (reversible) | kynurenine [cytosol] + leucine [extracellular] => leucine [cytosol] + kynurenine [extracellular] | several | 5.1.3.1 | SLC43A1 | -
HMR_5466_REV: (reversible) | glycine [extracellular] + leucine [cytosol] => glycine [cytosol] + leucine [extracellular] | several | - | SLC7A5 | -
HMR_5505_REV: (reversible) | leucine [extracellular] + serine [cytosol] => leucine [cytosol] + serine [extracellular] | several | - | SLC7A5 | -
HMR_5480_REV: (reversible) | alanine [extracellular] + leucine [cytosol] => alanine [cytosol] + leucine [extracellular] | several | - | SLC7A5 | -
HMR_5516_REV: (reversible) | leucine [extracellular] + methionine [cytosol] => leucine [cytosol] + methionine [extracellular] | several | - | SLC7A5 and SLC3A2 | -
HMR_5493_REV: (reversible) | glutamine [extracellular] + leucine [cytosol] => glutamine [cytosol] + leucine [extracellular] | several | - | SLC7A5 | -
HMR_5526_REV: (reversible) | leucine [extracellular] + tryptophan [cytosol] => leucine [cytosol] + tryptophan [extracellular] | several | - | SLC7A5 | -
HMR_5558_REV: (reversible) | asparagine [extracellular] + leucine [cytosol] => asparagine [cytosol] + leucine [extracellular] | several | - | SLC7A5 | -
HMR_5535_REV: (reversible) | leucine [extracellular] + phenylalanine [cytosol] => leucine [cytosol] + phenylalanine [extracellular] | several | - | SLC7A5 or ABCA1 | -
LEULEULAPc_REVNo1: Hydrolysis of Leucylleucine (reversible) (No1) | 2 leucine [cytosol] + 8.8146e-07 prot_P28838 [extracellular] => H2O [cytosol] + Leucylleucine [cytosol] | several | - | LAP3 | -
LEULEULAPcNo1: Hydrolysis of Leucylleucine (No1) | H2O [cytosol] + Leucylleucine [cytosol] + 8.8146e-07 prot_P28838 [extracellular] => 2 leucine [cytosol] | several | - | LAP3 | -
HMR_5680 | Na+ [extracellular] + phenylalanine [extracellular] + serine [cytosol] => Na+ [cytosol] + phenylalanine [cytosol] + serine [extracellular] | several | - | SLC7A6 | -
HMR_5523 | phenylalanine [cytosol] + tryptophan [extracellular] => phenylalanine [extracellular] + tryptophan [cytosol] | several | - | SLC7A5 | -
HMR_5681 | methionine [cytosol] + Na+ [extracellular] + phenylalanine [extracellular] => methionine [extracellular] + Na+ [cytosol] + phenylalanine [cytosol] | several | - | SLC7A6 | -
HMR_5656 | methionine [extracellular] + Na+ [extracellular] + proline [cytosol] => methionine [cytosol] + Na+ [cytosol] + proline [extracellular] | several | - | SLC7A6 or SLC7A5 | -
HMR_5666 | methionine [cytosol] + Na+ [extracellular] + tryptophan [extracellular] => methionine [extracellular] + Na+ [cytosol] + tryptophan [cytosol] | several | - | SLC7A6 or SLC7A5 | -
HMR_5658 | methionine [extracellular] + Na+ [extracellular] + valine [cytosol] => methionine [cytosol] + Na+ [cytosol] + valine [extracellular] | several | - | SLC7A6 or SLC7A5 | -
HMR_5696 | methionine [cytosol] + Na+ [extracellular] + tyrosine [extracellular] => methionine [extracellular] + Na+ [cytosol] + tyrosine [cytosol] | several | - | SLC7A6 | -
HMR_5659 | methionine [extracellular] + Na+ [extracellular] + threonine [cytosol] => methionine [cytosol] + Na+ [cytosol] + threonine [extracellular] | several | - | SLC7A6 or SLC7A5 | -
HMR_5741 | methionine [cytosol] + Na+ [extracellular] + proline [extracellular] => methionine [extracellular] + Na+ [cytosol] + proline [cytosol] | several | - | SLC7A6 | -
HMR_5847 | lysine [cytosol] + methionine [extracellular] + Na+ [extracellular] => lysine [extracellular] + methionine [cytosol] + Na+ [cytosol] | several | - | SLC7A6 | -
HMR_5071 | lysine [extracellular] => lysine [cytosol] | several | - | SLC7A2 or SLC38A4 or SLC7A1 | -
HMR_5579 | lysine [cytosol] + ornithine [extracellular] => lysine [extracellular] + ornithine [cytosol] | several | - | SLC7A6 or SLC7A5 | -
HMR_8917 | lysine [extracellular] + Na+ [extracellular] => lysine [cytosol] + Na+ [cytosol] | several | - | SLC22A5 | -
HMR_5842 | lysine [cytosol] + Na+ [extracellular] + serine [extracellular] => lysine [extracellular] + Na+ [cytosol] + serine [cytosol] | several | - | SLC7A6 or SLC7A7 | -
HMR_9596 | chloride [extracellular] + lysine [extracellular] + 2 Na+ [extracellular] => chloride [cytosol] + lysine [cytosol] + 2 Na+ [cytosol] | several | - | SLC6A9 | -
HMR_5852 | lysine [cytosol] + Na+ [extracellular] + tryptophan [extracellular] => lysine [extracellular] + Na+ [cytosol] + tryptophan [cytosol] | several | - | SLC7A6 | -
HMR_5579_REV: (reversible) | lysine [extracellular] + ornithine [cytosol] => lysine [cytosol] + ornithine [extracellular] | several | - | SLC7A6 or SLC7A5 | -
HMR_5857 | lysine [cytosol] + Na+ [extracellular] + phenylalanine [extracellular] => lysine [extracellular] + Na+ [cytosol] + phenylalanine [cytosol] | several | - | SLC7A6 | -
HMR_5533 | phenylalanine [cytosol] + tyrosine [extracellular] => phenylalanine [extracellular] + tyrosine [cytosol] | several | - | SLC7A5 or ABCA1 | -
HMR_5682 | Na+ [extracellular] + phenylalanine [extracellular] + tryptophan [cytosol] => Na+ [cytosol] + phenylalanine [cytosol] + tryptophan [extracellular] | several | - | SLC7A6 | -
HMR_5536 | phenylalanine [cytosol] + proline [extracellular] => phenylalanine [extracellular] + proline [cytosol] | several | - | SLC7A5 or ABCA1 | -
HMR_5683 | Na+ [extracellular] + phenylalanine [extracellular] + tyrosine [cytosol] => Na+ [cytosol] + phenylalanine [cytosol] + tyrosine [extracellular] | several | - | SLC7A6 | -
HMR_5538 | phenylalanine [cytosol] + valine [extracellular] => phenylalanine [extracellular] + valine [cytosol] | several | - | SLC7A5 or ABCA1 | -
HMR_5686 | Na+ [extracellular] + phenylalanine [extracellular] + proline [cytosol] => Na+ [cytosol] + phenylalanine [cytosol] + proline [extracellular] | several | - | SLC7A6 | -
HMR_5539 | phenylalanine [cytosol] + threonine [extracellular] => phenylalanine [extracellular] + threonine [cytosol] | several | - | SLC7A5 or ABCA1 | -
HMR_5688 | Na+ [extracellular] + phenylalanine [extracellular] + valine [cytosol] => Na+ [cytosol] + phenylalanine [cytosol] + valine [extracellular] | several | - | SLC7A6 | -
HMR_5637 | Na+ [extracellular] + phenylalanine [cytosol] + serine [extracellular] => Na+ [cytosol] + phenylalanine [extracellular] + serine [cytosol] | several | - | SLC7A6 or SLC7A5 | -
HMR_5689 | Na+ [extracellular] + phenylalanine [extracellular] + threonine [cytosol] => Na+ [cytosol] + phenylalanine [cytosol] + threonine [extracellular] | several | - | SLC7A6 | -
HMR_5667 | Na+ [extracellular] + phenylalanine [cytosol] + tryptophan [extracellular] => Na+ [cytosol] + phenylalanine [extracellular] + tryptophan [cytosol] | several | - | SLC7A6 or SLC7A5 | -
HMR_5858 | arginine [cytosol] + Na+ [extracellular] + phenylalanine [extracellular] => arginine [extracellular] + Na+ [cytosol] + phenylalanine [cytosol] | several | - | SLC7A6 | -
HMR_5698 | Na+ [extracellular] + phenylalanine [cytosol] + tyrosine [extracellular] => Na+ [cytosol] + phenylalanine [extracellular] + tyrosine [cytosol] | several | - | SLC7A6 | -
HMR_5859 | Na+ [extracellular] + ornithine [cytosol] + phenylalanine [extracellular] => Na+ [cytosol] + ornithine [extracellular] + phenylalanine [cytosol] | several | - | SLC7A6 | -
HMR_5094 | ornithine [extracellular] => ornithine [cytosol] | several | - | SLC7A2 or SLC38A4 or SLC7A1 | -
HMR_5844 | Na+ [extracellular] + ornithine [cytosol] + serine [extracellular] => Na+ [cytosol] + ornithine [extracellular] + serine [cytosol] | several | - | SLC7A6 | -
HMR_5508 | serine [cytosol] + valine [extracellular] => serine [extracellular] + valine [cytosol] | several | - | SLC7A5 | -
HMR_5636 | Na+ [extracellular] + serine [extracellular] + tryptophan [cytosol] => Na+ [cytosol] + serine [cytosol] + tryptophan [extracellular] | several | - | SLC7A6 or SLC7A5 | -
HMR_5509 | serine [cytosol] + threonine [extracellular] => serine [extracellular] + threonine [cytosol] | several | - | SLC7A5 | -
HMR_5638 | Na+ [extracellular] + serine [extracellular] + tyrosine [cytosol] => Na+ [cytosol] + serine [cytosol] + tyrosine [extracellular] | several | - | SLC7A6 or SLC7A5 | -
HMR_5665 | Na+ [extracellular] + serine [cytosol] + tryptophan [extracellular] => Na+ [cytosol] + serine [extracellular] + tryptophan [cytosol] | several | - | SLC7A6 or SLC7A5 | -
HMR_5641 | Na+ [extracellular] + proline [cytosol] + serine [extracellular] => Na+ [cytosol] + proline [extracellular] + serine [cytosol] | several | - | SLC7A6 or SLC7A5 | -
HMR_5740 | Na+ [extracellular] + proline [extracellular] + serine [cytosol] => Na+ [cytosol] + proline [cytosol] + serine [extracellular] | several | - | SLC7A6 | -
HMR_5527 | proline [cytosol] + tryptophan [extracellular] => proline [extracellular] + tryptophan [cytosol] | several | - | SLC7A5 or ABCA1 | -
HMR_5742 | Na+ [extracellular] + proline [extracellular] + tryptophan [cytosol] => Na+ [cytosol] + proline [cytosol] + tryptophan [extracellular] | several | - | SLC7A6 | -
HMR_5544 | proline [cytosol] + tyrosine [extracellular] => proline [extracellular] + tyrosine [cytosol] | several | - | SLC7A5 | -
HMR_5743 | Na+ [extracellular] + phenylalanine [cytosol] + proline [extracellular] => Na+ [cytosol] + phenylalanine [extracellular] + proline [cytosol] | several | - | SLC7A6 | -
HMR_5861 | citrulline [cytosol] + Na+ [extracellular] + phenylalanine [extracellular] => citrulline [extracellular] + Na+ [cytosol] + phenylalanine [cytosol] | several | - | SLC7A6 | -
HMR_5773 | Na+ [extracellular] + phenylalanine [cytosol] + valine [extracellular] => Na+ [cytosol] + phenylalanine [extracellular] + valine [cytosol] | several | - | SLC7A6 | -
PHEyLATthc: Transport of Phenylalanine by Y+Lat1 Or Y+Lat2 with Symport of H | arginine [cytosol] + H+ [extracellular] + phenylalanine [extracellular] => arginine [extracellular] + H+ [cytosol] + phenylalanine [cytosol] | several | - | (SLC7A6 and SLC3A2) or (SLC7A7 and SLC3A2) | -
HMR_5788 | Na+ [extracellular] + phenylalanine [cytosol] + threonine [extracellular] => Na+ [cytosol] + phenylalanine [extracellular] + threonine [cytosol] | several | - | SLC7A6 | -
HMR_5082_REV: (reversible) | phenylalanine [extracellular] => phenylalanine [cytosol] | several | - | SLC7A2 or SLC7A5 or SLC36A1 or SLC7A1 or SLC43A1 or SLC7A7 or SLC43A2 | -
HMR_5463_REV: (reversible) | glycine [extracellular] + phenylalanine [cytosol] => glycine [cytosol] + phenylalanine [extracellular] | several | - | SLC7A5 | -
HMR_5502_REV: (reversible) | phenylalanine [extracellular] + serine [cytosol] => phenylalanine [cytosol] + serine [extracellular] | several | - | SLC7A5 | -
HMR_5477_REV: (reversible) | alanine [extracellular] + phenylalanine [cytosol] => alanine [cytosol] + phenylalanine [extracellular] | several | - | SLC7A5 | -
HMR_5523_REV: (reversible) | phenylalanine [extracellular] + tryptophan [cytosol] => phenylalanine [cytosol] + tryptophan [extracellular] | several | - | SLC7A5 | -
HMR_5490_REV: (reversible) | glutamine [extracellular] + phenylalanine [cytosol] => glutamine [cytosol] + phenylalanine [extracellular] | several | - | SLC7A5 | -
HMR_5533_REV: (reversible) | phenylalanine [extracellular] + tyrosine [cytosol] => phenylalanine [cytosol] + tyrosine [extracellular] | several | - | SLC7A5 or ABCA1 | -
HMR_5513_REV: (reversible) | methionine [extracellular] + phenylalanine [cytosol] => methionine [cytosol] + phenylalanine [extracellular] | several | - | SLC7A5 | -
HMR_5771 | methionine [cytosol] + Na+ [extracellular] + valine [extracellular] => methionine [extracellular] + Na+ [cytosol] + valine [cytosol] | several | - | SLC7A6 | -
HMR_5849 | methionine [extracellular] + Na+ [extracellular] + ornithine [cytosol] => methionine [cytosol] + Na+ [cytosol] + ornithine [extracellular] | several | - | SLC7A6 | -
HMR_5786 | methionine [cytosol] + Na+ [extracellular] + threonine [extracellular] => methionine [extracellular] + Na+ [cytosol] + threonine [cytosol] | several | - | SLC7A6 | -
HMR_5851 | citrulline [cytosol] + methionine [extracellular] + Na+ [extracellular] => citrulline [extracellular] + methionine [cytosol] + Na+ [cytosol] | several | - | SLC7A6 | -
HMR_5461_REV: (reversible) | glycine [extracellular] + methionine [cytosol] => glycine [cytosol] + methionine [extracellular] | several | - | SLC7A5 | -
HMR_9597 | chloride [extracellular] + methionine [extracellular] + 2 Na+ [extracellular] => chloride [cytosol] + methionine [cytosol] + 2 Na+ [cytosol] | several | - | SLC6A9 | -
HMR_5475_REV: (reversible) | alanine [extracellular] + methionine [cytosol] => alanine [cytosol] + methionine [extracellular] | several | - | SLC7A5 | -
METyLATthc: Transport of Methionine by Y+Lat1 Or Y+Lat2 with Symporter of H | arginine [cytosol] + H+ [extracellular] + methionine [extracellular] => arginine [extracellular] + H+ [cytosol] + methionine [cytosol] | several | - | (SLC7A6 and SLC3A2) or (SLC7A7 and SLC3A2) | -
HMR_5500_REV: (reversible) | methionine [extracellular] + serine [cytosol] => methionine [cytosol] + serine [extracellular] | several | - | SLC7A5 | -
HMR_5643 | Na+ [extracellular] + serine [extracellular] + valine [cytosol] => Na+ [cytosol] + serine [cytosol] + valine [extracellular] | several | - | SLC7A6 or SLC7A5 | -
HMR_5695 | Na+ [extracellular] + serine [cytosol] + tyrosine [extracellular] => Na+ [cytosol] + serine [extracellular] + tyrosine [cytosol] | several | - | SLC7A6 | -
HMR_5644 | Na+ [extracellular] + serine [extracellular] + threonine [cytosol] => Na+ [cytosol] + serine [cytosol] + threonine [extracellular] | several | - | SLC7A6 or SLC1A5 or SLC1A4 | -
HMR_5770 | Na+ [extracellular] + serine [cytosol] + valine [extracellular] => Na+ [cytosol] + serine [extracellular] + valine [cytosol] | several | - | SLC7A6 | -
HMR_5846 | citrulline [cytosol] + Na+ [extracellular] + serine [extracellular] => citrulline [extracellular] + Na+ [cytosol] + serine [cytosol] | several | - | SLC7A6 | -
HMR_5785 | Na+ [extracellular] + serine [cytosol] + threonine [extracellular] => Na+ [cytosol] + serine [extracellular] + threonine [cytosol] | several | - | SLC7A6 or SLC1A5 or SLC1A4 | -
HMR_6374 | H+ [extracellular] + serine [extracellular] => H+ [cytosol] + serine [cytosol] | several | - | SLC36A1 or SLC36A4 | -
HMR_5114 | serine [cytosol] => serine [mitochondria] | several | - | SFXN3 or SFXN1 | -
HMR_5460_REV: (reversible) | glycine [extracellular] + serine [cytosol] => glycine [cytosol] + serine [extracellular] | several | - | SLC7A5 or SLC3A2 | -
HMR_6375 | Na+ [extracellular] + serine [extracellular] => Na+ [cytosol] + serine [cytosol] | several | - | SLC38A1 or SLC38A2 or SLC38A4 | -
HMR_5474_REV: (reversible) | alanine [extracellular] + serine [cytosol] => alanine [cytosol] + serine [extracellular] | several | - | SLC7A5 | -
HMR_6381 | H+ [cytosol] + Na+ [extracellular] + serine [extracellular] => H+ [extracellular] + Na+ [cytosol] + serine [cytosol] | several | - | SLC38A5 or SLC38A1 or SLC38A2 or SLC38A4 | -
HMR_5506_REV: (reversible) | proline [extracellular] + serine [cytosol] => proline [cytosol] + serine [extracellular] | several | - | SLC7A5 | -
HMR_5564 | proline [cytosol] + valine [extracellular] => proline [extracellular] + valine [cytosol] | several | - | SLC7A5 | -
HMR_5744 | Na+ [extracellular] + proline [extracellular] + tyrosine [cytosol] => Na+ [cytosol] + proline [cytosol] + tyrosine [extracellular] | several | - | SLC7A6 | -
HMR_5565 | proline [cytosol] + threonine [extracellular] => proline [extracellular] + threonine [cytosol] | several | - | SLC7A5 | -
HMR_5748 | Na+ [extracellular] + proline [extracellular] + valine [cytosol] => Na+ [cytosol] + proline [cytosol] + valine [extracellular] | several | - | SLC7A6 | -
HMR_5671 | Na+ [extracellular] + proline [cytosol] + tryptophan [extracellular] => Na+ [cytosol] + proline [extracellular] + tryptophan [cytosol] | several | - | SLC7A6 or SLC7A5 | -
HMR_5749 | Na+ [extracellular] + proline [extracellular] + threonine [cytosol] => Na+ [cytosol] + proline [cytosol] + threonine [extracellular] | several | - | SLC7A6 | -
HMR_5701 | Na+ [extracellular] + proline [cytosol] + tyrosine [extracellular] => Na+ [cytosol] + proline [extracellular] + tyrosine [cytosol] | several | - | SLC7A6 | -
HMR_5877 | lysine [cytosol] + Na+ [extracellular] + proline [extracellular] => lysine [extracellular] + Na+ [cytosol] + proline [cytosol] | several | - | SLC7A6 | -
HMR_5777 | Na+ [extracellular] + proline [cytosol] + valine [extracellular] => Na+ [cytosol] + proline [extracellular] + valine [cytosol] | several | - | SLC7A6 | -
HMR_5878 | arginine [cytosol] + Na+ [extracellular] + proline [extracellular] => arginine [extracellular] + Na+ [cytosol] + proline [cytosol] | several | - | SLC7A6 | -
HMR_5792 | Na+ [extracellular] + proline [cytosol] + threonine [extracellular] => Na+ [cytosol] + proline [extracellular] + threonine [cytosol] | several | - | SLC7A6 | -
HMR_5879 | Na+ [extracellular] + ornithine [cytosol] + proline [extracellular] => Na+ [cytosol] + ornithine [extracellular] + proline [cytosol] | several | - | SLC7A6 | -
ASPPROASCT1: Aspartate Intake by System Asct-1 Transporter | aspartate [extracellular] + Na+ [extracellular] + proline [cytosol] => aspartate [cytosol] + Na+ [cytosol] + proline [extracellular] | several | - | SLC1A4 | -